One subsystem of bin38_SPAdes_re-assembly_contigs.fa_assembly.RAST.mdl (vicru93/Community-scale-metabolic-modelling-in-AD), a genome-scale metabolic model of an organism or community that the file does not name: 6 reactions.
The model file names no subsystems; reactions are grouped by the subsystem or pathway that their identifiers have in BiGG, VMH, KEGG or MetaCyc, so a group may be only a fragment of its pathway.

- 2-Octaprenyl-6-methoxyphenol + 3 H2O + 2 ATP + NAD -> 2-Octaprenyl-6-methoxy-1,4-benzoquinol + NADH + 2 ADP + 2 Phosphate + 3 H+ in the cytosol. 2-octaprenyl-6-methoxyphenol hydroxylase (anaerobic), no gene assigned.
- NADH + H+ + 2-C-methyl-D-erythritol2-4-cyclodiphosphate -> H2O + NAD + 1-Hydroxy-2-methyl-2-butenyl 4-diphosphate in the cytosol. 2C-methyl-D-erythritol 2,4 cyclodiphosphate dehydratase, no gene assigned.
- ProtoporphyrinogenIX + 3 Fumarate -> Protoporphyrin + 3 Succinate in the cytosol. protoporphyrinogen oxidase (anaerobic) (EC 1.3.3.4), no gene assigned.
- S-Adenosyl-L-methionine + 2-Demethylmenaquinone 8 -> S-Adenosyl-homocysteine + H+ + Menaquinone 8 in the cytosol. S-adenosylmethione:2-demethylmenaquinone methyltransferase, no gene assigned.
- 2-Octaprenyl3-methyl-6-methoxy- 1,4-benzoquinol + 3 H2O + 2 ATP + NAD -> NADH + 2 ADP + 2 Phosphate + 3 H+ + 2-Octaprenyl-3-methyl-5-hydroxy-6-methoxy-1,4-benzoquinol in the cytosol. 2-Octaprenyl-3-methyl-6-methoxy-1,4-benzoquinol hydroxylase (anaerobic), no gene assigned.
- 2-Octaprenylphenol + 3 H2O + 2 ATP + NAD -> 2-Octaprenyl-6-hydroxyphenol + NADH + 2 ADP + 2 Phosphate + 3 H+ in the cytosol. 2-Octaprenylphenol hydroxylase (anaerobic), no gene assigned.

Subsystem: Cofactor and Prosthetic Group Biosynthesis